One subsystem of Path2Models BMID000000142144, a genome-scale metabolic model of Mycoplasma haemofelis (strain Ohio2): 3 reactions and 4 genes.
The model assigns no subsystems; reactions are grouped by the KEGG pathway of their KEGG reaction, so a group may be only a fragment of its pathway. Arrows are two-way because the pipeline did not curate directions.

- H2O + ATP + L-methionine zwitterion ⇌ diphosphate(3-) + S-adenosyl-L-methionine + phosphate in the intracellular. ATP:L-methionine S-adenosyltransferase (EC 2.5.1.6), encoded by MHF_1583. KEGG R00177.
- H(+) + a DNA 5-methylcytosine + S-adenosyl-L-homocysteine ⇌ DNA-Cytosines + S-adenosyl-L-methionine in the intracellular. S-Adenosyl-L-methionine:DNA (cytosine-5-)-methyltransferase (EC 2.1.1.37), encoded by MHF_1273 or MHF_1319. KEGG R04858.
- H(+) + NADH(2-) + 3-mercaptopyruvate ⇌ NAD(+) + 3-Mercaptolactate in the intracellular. 3-Mercaptolactate:NAD+ oxidoreductase (EC 1.1.1.27), encoded by MHF_0070. KEGG R03104.

Genes: MHF_1583, MHF_1273, MHF_1319, MHF_0070

Subsystem: Cysteine and methionine metabolism